AGORA2 Escherichia coli 2845650: Geraniol degradation
Organism: Escherichia coli 2845650
4 reactions and 9 genes.

reaction | equation | compartment | EC | gene rule | PMID
GDPDPL: geranyl-diphosphate diphosphate-lyase [(3R)-linalool-forming] | Geranyl diphosphate + H2O <-> (3R)-Linalool + Diphosphate | cytosol | - | EC2845650_RS06370 or WP_000424181.1 | -
GRNLOR: geranial:NAD+ oxidoreductase | H2O + NAD+ + trans-Citral <-> Geranic acid + 2 H+ + NADH | cytosol | - | WP_000799956.1 or EC2845650_RS20410 or WP_001289165.1 | -
HMHOR: 3-hydroxy-5-methylhex-4-enoyl-CoA:NAD+ oxidoreductase | 3-Hydroxy-5-methylhex-4-enoyl-CoA + NAD+ <-> 5-Methyl-3-oxo-4-hexenoyl-CoA + H+ + NADH | cytosol | - | EC2845650_RS14760 or EC2845650_RS22935 | -
HMPGCOAAL: 3-hydroxy-3-(4-methylpent-3-en-1-yl)glutaryl-CoA acetate-lyase | 3-Hydroxy-3-(4-methylpent-3-en-1-yl)glutaryl-CoA <-> 7-Methyl-3-oxo-6-octenoyl-CoA + Acetate | cytosol | - | WP_000224721.1 or EC2845650_RS19635 | -